One subsystem of iJNP4SB_ME_simplified (SBGlab/PET2PHA), a genome-scale metabolic model of Pseudomonas putida KT2440: 21 reactions and 18 genes.
The model file names no subsystems; reactions are grouped by the subsystem or pathway that their identifiers have in BiGG, VMH, KEGG or MetaCyc, so a group may be only a fragment of its pathway.

1. 3 hydroxyisobutyryl CoA hydrolase, EC 3.1.2.4
   H2O + S 3 Hydroxyisobutyryl CoA -> H + Coenzyme_A + 3 Hydroxy 2 methylpropanoate  (cytosol)

2. 3 hydroxyisobutyrate dehydrogenase, EC 1.1.1.35
   3 Hydroxy 2 methylpropanoate + Nicotinamide adenine dinucleotide -> H + S Methylmalonate semialdehyde + Nicotinamide adenine dinucleotide reduced  (cytosol)
   Genes: PP_4666

3. L 3 aminoisobutyrate transaminase
   L_Alanine + S Methylmalonate semialdehyde <-> L 3 Amino isobutanoate + Pyruvate  (cytosol)
   Genes: PP_0596

4. 2 aceto 2 hydroxybutanoate synthase, EC 2.2.1.6
   H + Pyruvate + 2_Oxobutanoate -> CO2 + S 2 Aceto 2 hydroxybutanoate  (cytosol)
   Genes: PP_4679 and PP_4680

5. ketol acid reductoisomerase 2 Acetolactate, EC 1.1.1.86
   H + Nicotinamide adenine dinucleotide phosphate reduced + S 2 Aceto 2 hydroxybutanoate <-> Nicotinamide adenine dinucleotide phosphate + R 2 3 Dihydroxy 3 methylpentanoate  (cytosol)
   Genes: PP_4678

6. Dihydroxy acid dehydratase 2 3 dihydroxy 3 methylpentanoate, EC 4.2.1.9
   R 2 3 Dihydroxy 3 methylpentanoate -> H2O + S 3 Methyl 2 oxopentanoate  (cytosol)
   Genes: PP_5128

7. isoleucine transaminase, EC 2.6.1.42
   2_Oxoglutarate + L_Isoleucine <-> L_Glutamate + S 3 Methyl 2 oxopentanoate  (cytosol)
   Genes: PP_3511

8. leucine transaminase, EC 2.6.1.42, 2.6.1.6, 2.6.1.67
   2_Oxoglutarate + L_Leucine <-> L_Glutamate + 4 Methyl 2 oxopentanoate  (cytosol)
   Genes: PP_3511

9. valine transaminase, EC 2.6.1.42, 2.6.1.6
   2_Oxoglutarate + L_Valine <-> L_Glutamate + 3 Methyl 2 oxobutanoate  (cytosol)
   Genes: PP_3511

10. 2 isopropylmalate synthase, EC 2.3.3.13
   H2O + Acetyl_CoA + 3 Methyl 2 oxobutanoate -> H + Coenzyme_A + 3 Carboxy 3 hydroxy 4 methylpentanoate  (cytosol)
   Genes: PP_1025

11. 2 isopropylmalate hydratase, EC 4.2.1.33
   H2O + 2_Isopropylmaleate <-> 3 Carboxy 3 hydroxy 4 methylpentanoate  (cytosol)
   Genes: PP_1985 and PP_1986

12. Isovaleryl CoA synthetase
   ATP + Coenzyme_A + 3 Methylbutanoic acid -> AMP + Diphosphate + Isovaleryl_CoA  (cytosol)
   Genes: PP_4063

13. Valine dehydrogenase, EC 1.4.1.23, 1.4.1.9
   H2O + Nicotinamide adenine dinucleotide + L_Valine <-> H + Ammonium + Nicotinamide adenine dinucleotide reduced + 3 Methyl 2 oxobutanoate  (cytosol)
   Genes: PP_4617

14. acetolactate synthase, EC 2.2.1.6
   H + 2 Pyruvate -> CO2 + S 2 Acetolactate  (cytosol)
   Genes: (PP_4679 and PP_4680) or PP_1157 or PP_3365

15. ketol acid reductoisomerase 2 3 dihydroxy 3 methylbutanoate, EC 1.1.1.383, 1.1.1.86
   Nicotinamide adenine dinucleotide phosphate + R 2 3 Dihydroxy 3 methylbutanoate <-> H + Nicotinamide adenine dinucleotide phosphate reduced + S 2 Acetolactate  (cytosol)
   Genes: PP_4678

16. acyl CoA dehydrogenase Isobutiryl CoA, EC 1.3.99.2
   O2 + 2 Isobutyryl_CoA -> 2 H2O + 2 2 Methylprop 2 enoyl CoA  (cytosol)

17. dihydroxy acid dehydratase 2 3 dihydroxy 3 methylbutanoate, EC 4.2.1.9
   R 2 3 Dihydroxy 3 methylbutanoate -> H2O + 3 Methyl 2 oxobutanoate  (cytosol)
   Genes: PP_5128

18. 3 isopropylmalate dehydrogenase, EC 1.1.1.85
   Nicotinamide adenine dinucleotide + 3 Carboxy 2 hydroxy 4 methylpentanoate -> H + Nicotinamide adenine dinucleotide reduced + 3 Carboxy 4 methyl 2 oxopentanoate  (cytosol)
   Genes: PP_1988

19. 2 Oxo 4 methyl 3 carboxypentanoate decarboxylation, EC 1.1.1.85
   H + 3 Carboxy 4 methyl 2 oxopentanoate -> CO2 + 4 Methyl 2 oxopentanoate  (cytosol)
   Genes: PP_s0001

20. 3 isopropylmalate dehydratase, EC 4.2.1.33
   3 Carboxy 2 hydroxy 4 methylpentanoate <-> H2O + 2_Isopropylmaleate  (cytosol)
   Genes: PP_1985 and PP_1986

21. L threonine deaminase, EC 4.3.1.19
   L_Threonine -> Ammonium + 2_Oxobutanoate  (cytosol)
   Genes: PP_5149 or PP_3446

Subsystem: Valine, leucine, and isoleucine metabolism